AGORA2 Selenomonas ruminantium subsp ruminantium ATCC 12561, a genome-scale metabolic model of Selenomonas ruminantium subsp ruminantium ATCC 12561: subsystems with one or two reactions

Butanoate metabolism
- (S)-2-Acetolactate + H+ => (R)-Acetoin + CO2 in the cytosol. acetolactate decarboxylase (EC 4.1.1.5), encoded by G598_RS0106420.
- D-Malate + NAD+ => CO2 + NADH + Pyruvate in the cytosol. malate decarboxylating oxidoreductase (decarboxylating) (EC 1.1.1.83), encoded by G598_RS0108580 and G598_RS0108580.

Ascorbate and aldarate metabolism
- L-ascorbate-6-phosphate + H2O => 3-keto-L-gulonate-6-phosphate + H+ in the cytosol. L-ascorbate 6-phosphate lactonase (EC 3.1.1.-), encoded by G598_RS0115960.

Beta-alanine metabolism
- L-aspartate + H+ => beta-alanine + CO2 in the cytosol. Aspartate 1-Decarboxylase (EC 4.1.1.11, 4.1.1.15), encoded by G598_RS0116325.

Aminobenzoate degradation
- Benzamide + H2O => benzoate + Ammonium in the cytosol. Acylamide aminohydrolase (EC 3.5.1.4), encoded by G598_RS0100045.

Transport, extracellular
- Benzamide [extracellular space] <=> Benzamide [periplasm]. Benzamide diffusion extracellular to periplasm, no gene assigned.

Benzoate degradation
- 2-Carboxy-2,5-dihydro-5-oxofuran-2-acetate + H+ => 5-Oxo-4,5-dihydrofuran-2-acetate + CO2 in the cytosol. 4-carboxymuconolactone decarboxylase (EC 4.1.1.44), encoded by G598_RS0109580 or G598_RS0105365.

Nucleotide sugar metabolism
- dTTP + D-Glucose 1-phosphate + H+ => dTDP-glucose(2-) + Diphosphate in the cytosol. Glucose-1-Phosphate Thymidylyltransferase (EC 2.7.7.24), encoded by G598_RS0113470 or G598_RS0101140 or G598_RS0104380 or G598_RS0106600.
- dTDP-glucose(2-) => dTDP-4-dehydro-6-deoxy-alpha-D-glucose(2-) + H2O in the cytosol. DTDPglucose 4, 6-Dehydratase (EC 4.2.1.46), encoded by G598_RS0104655 or G598_RS0113460 or G598_RS0104390 or G598_RS0108705 or G598_RS0106610 or G598_RS0101150.

tRNA Charging
- L-Glutamyl-tRNA(Glu) + H+ + NADPH => L-Glutamate 1-semialdehyde + NADP+ + tRNA (Glu) in the cytosol. glutamyl-tRNA reductase (EC 1.2.1.70), encoded by G598_RS0109685.
- ATP + L-glutamate + tRNA (Glu) => AMP + L-Glutamyl-tRNA(Glu) + Diphosphate in the cytosol. Glutamyl-tRNA synthetase (EC 6.1.1.17), encoded by G598_RS0112780.

Tetrahydrobiopterin metabolism
- GTP + H2O => 7,8-dihydroneopterin 3-triphosphate(4-) + Formate + H+ in the cytosol. GTP Cyclohydrolase I (EC 3.5.4.16), encoded by G598_RS0112015 or G598_RS0106785.

Miscellaneous
- CO2 + H2O <=> H+ + Bicarbonate in the cytosol. Carboxylic Acid Dissociation (EC 4.2.1.1), encoded by G598_RS0103060.

Nitrogen metabolism
- 16 ATP + 8 Reduced ferredoxin + 16 H2O + 2 Nitrogen => 16 ADP + 8 Oxidized ferredoxin + 2 Hydrogen + 12 H+ + 4 Ammonium + 16 phosphate in the cytosol. Nitrogenase (EC 1.19.6.1), encoded by G598_RS17015 or G598_RS0104060.

Unassigned
- H+ + Oxaloacetate => CO2 + Pyruvate in the cytosol. Oxaloacetate Decarboxylase (EC 1.1.1.38, 1.1.1.40, 4.1.1.-, 4.1.1.3), encoded by G598_RS0104175 or G598_RS0108150.
- ATP + D-glycerate => 3-Phospho-D-glycerate + ADP + H+ in the cytosol. ATP:(R)-Glycerate 3-Phosphotransferase Ec:2.7.1.31, encoded by G598_RS0110635.

Oxidative phosphorylation
- H2O + Diphosphate => H+ + 2 phosphate in the cytosol. Inorganic Diphosphatase (EC 3.6.1.1), encoded by G598_RS17670 or G598_RS0104195.

ROS detoxification
- Hydrogen peroxide + Reduced thioredoxin => 2 H2O + Oxidized thioredoxin in the cytosol. hydrogen peroxide reductase (thioredoxin) (EC 1.11.1.7), encoded by G598_RS0104420.